# Cardiolipin Biosynthesis CL(a-13:0/15:0/16:0/18:2(9Z,11Z)) (SMP0231999)

Organism: Homo sapiens
Category: Metabolite Pathway / Metabolic

## Description
Cardiolipin (CL) is an important component of the inner mitochondrial membrane where it constitutes about 20% of the total lipid composition. It is essential for the optimal function of numerous enzymes that are involved in mitochondrial energy metabolism (Wikipedia). Cardiolipin biosynthesis occurs mainly in the mitochondria, but there also exists an alternative synthesis route for CDP-diacylglycerol that takes place in the endoplasmic reticulum. This second route may supplement this pathway. All membrane-localized enzymes are coloured dark green in the image. First, dihydroxyacetone phosphate (or glycerone phosphate) from glycolysis is used by the cytosolic enzyme glycerol-3-phosphate dehydrogenase [NAD(+)] to synthesize sn-glycerol 3-phosphate. Second, the mitochondrial outer membrane enzyme glycerol-3-phosphate acyltransferase esterifies an acyl-group to the sn-1 position of sn-glycerol 3-phosphate to form 1-acyl-sn-glycerol 3-phosphate (lysophosphatidic acid or LPA). Third, the enzyme 1-acyl-sn-glycerol-3-phosphate acyltransferase converts LPA into phosphatidic acid (PA or 1,2-diacyl-sn-glycerol 3-phosphate) by esterifying an acyl-group to the sn-2 position of the glycerol backbone. PA is then transferred to the inner mitochondrial membrane to continue cardiolipin synthesis. Fourth, magnesium-dependent phosphatidate cytidylyltransferase catalyzes the conversion of PA into CDP-diacylglycerol. Fifth, CDP-diacylglycerol--glycerol-3-phosphate 3-phosphatidyltransferase synthesizes phosphatidylglycerophosphate (PGP). Sixth, phosphatidylglycerophosphatase and protein-tyrosine phosphatase dephosphorylates PGP to form phosphatidylglycerol (PG). Last, cardiolipin synthase catalyzes the synthesis of cardiolipin by transferring a phosphatidyl group from a second CDP-diacylglycerol to PG. It requires a divalent metal cation cofactor.

## Reactions among these elements
1. Dihydroxyacetone phosphate + NADH => Glycerol 3-phosphate + NAD; enzyme: Glycerol-3-phosphate dehydrogenase [NAD(+)], cytoplasmic (GPD1)
2. Anteisotridecanoyl-CoA + Glycerol 3-phosphate => Coenzyme A + LysoPA(a-13:0/0:0); enzyme: Glycerol-3-phosphate acyltransferase (GPAM)

## Proteins
Glycerol-3-phosphate dehydrogenase [NAD(+)], cytoplasmic (GPD1, P21695); 1-Acyl-sn-glycerol-3-phosphate acyltransferase epsilon (AGPAT5, Q9NUQ2); Phosphatidate cytidylyltransferase 2 (CDS2, O95674); CDP-diacylglycerol--glycerol-3-phosphate 3-phosphatidyltransferase, mitochondrial (PGS1, Q32NB8); Phosphatidylglycerophosphatase and protein-tyrosine phosphatase 1 (PTPMT1, Q8WUK0); Cardiolipin synthase (CRLS1, Q9UJA2); Glycerol-3-phosphate acyltransferase

## Genes in the diagram
GPAM

## Metabolites
Anteisotridecanoyl-CoA; Coenzyme A; Cytidine monophosphate; Cytidine triphosphate; Dihydroxyacetone phosphate; Glycerol 3-phosphate; Hydrogen Ion; LysoPA(a-13:0/0:0); NAD; NADH; Pentadecanoyl-CoA; PG(16:0/16:0); Phosphate; Pyrophosphate; Water

## References
PMID 16678169, PMID 21173190, PMID 22409430, PMID 16460752, PMID 24549054, PMID 7772607, PMID 14702039, PMID 17974005